glycogen biosynthesis III (from alpha-maltose 1-phosphate) in an organism or community that the file does not name
Subsystem of B22L (wtscott31/megasphaera-mjr8396c-gem), a genome-scale metabolic model of an organism or community that the file does not name. It holds 10 reactions and 4 genes.

- Glucose-1-phosphate <=> D-glucose-6-phosphate in the cytosol. alpha-D-Glucose 1-phosphate 1,6-phosphomutase (EC 5.4.2.2), encoded by NZ_CP007443_1_374. KEGG R08639; MetaNetX MNXR102548.
- Ribose 1-phosphate <=> ribose-5-phosphate in the cytosol. D-Ribose 1,5-phosphomutase (EC 5.4.2.2), encoded by NZ_CP007443_1_374. MetaNetX MNXR106810.
- Maltose <=> TRHL in the cytosol. Maltose alpha-D-glucosylmutase (EC 5.4.99.16), encoded by NZ_CP007443_1_1460 or NZ_CP007443_1_1691. KEGG R01557, R06218; MetaNetX MNXR101757.
- alpha-Maltose <=> TRHL in the cytosol. Maltose alpha-D-glucosylmutase (EC 5.4.99.16), encoded by NZ_CP007443_1_1460 or NZ_CP007443_1_1691.
- beta-Maltose <=> TRHL in the cytosol. Maltose alpha-D-glucosylmutase (EC 5.4.99.16), encoded by NZ_CP007443_1_1460 or NZ_CP007443_1_1691.
- alpha-D-Hexose 1-phosphate <=> alpha-D-Hexose 6-phosphate in the cytosol. alpha-D-Hexose 1-phosphate 1,6-phosphomutase (EC 5.4.2.2), encoded by NZ_CP007443_1_374. KEGG R03319; MetaNetX MNXR108091.
- branching glycogen => Glycogen in the cytosol. 1,4-alpha-glucan branching enzyme (glycogen -> bglycogen) (EC 2.4.1.18), encoded by NZ_CP007443_1_716.
- Amylose <=> Glycogen in the cytosol. 1,4-alpha-glucan branching enzyme (EC 2.4.1.18), encoded by NZ_CP007443_1_716.
- Glucose-1-phosphate <=> beta-D-Glucose 6-phosphate in the cytosol. alpha-D-glucose 1,6-phosphomutase (EC 5.4.2.2), encoded by NZ_CP007443_1_374.
- Ribose 1-phosphate <=> alpha-D-Ribose 5-phosphate in the cytosol. D-Ribose 1,5-phosphomutase (EC 5.4.2.2), encoded by NZ_CP007443_1_374.

Genes: NZ_CP007443_1_374, NZ_CP007443_1_1460, NZ_CP007443_1_1691, NZ_CP007443_1_716